Aminosugar metabolism in Pseudomonas putida ND6
Subsystem of AGORA2 Pseudomonas putida ND6, a genome-scale metabolic model of Pseudomonas putida ND6, version 2.01. It holds 8 reactions and 12 genes.
Reactions are grouped by the subsystem they have in other AGORA2 strains.

- N-acetyl-D-glucosamine ⇌ N-acetyl-D-mannosamine in the cytoplasm. N-Acetylglucosamine 2-Epimerase (EC 5.1.3.8), encoded by YSA_RS18525.
- N-acetyl-D-mannosamine + Water + Phosphoenolpyruvate → N-acetylneuraminate + hydrogenphosphate in the cytoplasm. N-acetylneuraminate synthase (EC 2.5.1.56, 4.1.3.19), encoded by YSA_RS20970.
- CDPglucose → CDP-4-dehydro-6-deoxy-D-glucose + Water in the cytoplasm. CDPglucose 4,6-hydro-lyase (EC 4.2.1.45), encoded by YSA_RS20955.
- D-Fructose 6-phosphate + L-glutamine → D-Glucosamine 6-phosphate + L-glutamate in the cytoplasm. Glutamine-Fructose-6-Phosphate Transaminase (EC 2.6.1.16), encoded by 231023.4.2407.peg.
- N-Acetyl-D-glucosamine 1-phosphate + proton + UTP → Diphosphate + UDP-N-acetyl-alpha-D-glucosamine(2-) in the cytoplasm. UDP-N-Acetylglucosamine Diphosphorylase (EC 2.7.7.23), encoded by 231023.4.2409_5_4.peg.
- UDP-N-acetyl-alpha-D-glucosamine(2-) ⇌ UDP-N-acetyl-D-galactosamine(2-) in the cytoplasm. UDP-N-Acetylglucosamine 4-Epimerase (EC 5.1.3.7), encoded by YSA_RS06035 or YSA_RS27195 or YSA_RS05960 or YSA_RS23080 or YSA_RS15745.
- (R)-3-Hydroxytetradecanoyl-[acyl-carrier protein] + UDP-N-acetyl-alpha-D-glucosamine(2-) ⇌ acyl carrier protein + UDP-3-O-(3-hydroxytetradecanoyl)-N-acetylglucosamine in the cytoplasm. UDP-N-acetylglucosamine acyltransferase (EC 2.3.1.129), encoded by YSA_RS07020.
- Phosphoenolpyruvate + UDP-N-acetyl-alpha-D-glucosamine(2-) ⇌ hydrogenphosphate + UDP-N-acetyl-3-O-(1-carboxyvinyl)-D-glucosamine in the cytoplasm. UDP-N-acetylglucosamine 1-carboxyvinyltransferase (EC 2.5.1.7), encoded by YSA_RS18280.

Genes: YSA_RS18525, YSA_RS20970, YSA_RS20955, 231023.4.2407.peg, YSA_RS06035, YSA_RS27195, YSA_RS05960, YSA_RS23080, YSA_RS15745, YSA_RS07020, YSA_RS18280, 231023.4.2409_5_4.peg